blankName (saracardoso/Metabolic_Models): Cholesterol metabolism
Organism: Homo sapiens
57 reactions and 31 genes.

1. MAR01437, EC 2.3.3.10
   acetoacetyl-CoA + acetyl-CoA + H2O → CoA + H+ + HMG-CoA  (cytosol)
   Genes: HMGCS1
   Evidence: PMID 7913309, 11087424, 11108725, 1358203, 7893153

2. MAR01451, EC 4.1.1.33
   (R)-5-diphosphomevalonate + ATP → ADP + CO2 + isopentenyl-pPP + Pi  (cytosol)
   Genes: MVD
   Evidence: PMID 8626466, 11108725, 12121718, 12520181, 12736493, 12913254, 14972328, 15467276, 17180682, 8626466, 9375384

3. MAR01457, EC 2.5.1.1, 2.5.1.10, 2.5.1.29
   dimethylallyl-PP + isopentenyl-pPP → geranyl-PP + PPi  (cytosol)
   Genes: GGPS1 or FDPS
   Evidence: PMID 10026212, 9741684, 16684881, 11108725, 12121718, 17180682, 7295734, 8119922, 8188698

4. MAR01460, EC 2.5.1.1, 2.5.1.10, 2.5.1.29
   geranyl-PP + isopentenyl-pPP → farnesyl-PP + PPi  (cytosol)
   Genes: GGPS1 or FDPS
   Evidence: PMID 10026212, 9741684, 16684881, 11108725, 12121718, 17180682, 7295734, 8119922, 8188698

5. MAR01531, EC 1.14.13.15
   H+ + NADH + O2 + provitamin D3 → 27alpha-hydroxy-7-dehydrocholesterol + H2O + NAD+  (cytosol)
   Genes: CYP27A1
   Evidence: PMID 11254748, 12581873 Closed in the default model.

6. MAR01570, EC 1.3.1.72
   H+ + NADPH + zymosterol → cholestenol + NADP+  (cytosol)
   Genes: DHCR24
   Evidence: PMID 12162789, 9291139, 9638657 Closed in the default model.

7. MAR01577, EC 4.1.3.4
   HMG-CoA → acetoacetate + acetyl-CoA  (mitochondria)
   Genes: HMGCL or HMGCLL1
   Evidence: PMID 8440722, 164460, 8440722

8. MAR01576, EC 6.2.1.16
   acetoacetate + ATP + CoA → acetoacetyl-CoA + AMP + PPi  (mitochondria)
   Genes: AACS
   Evidence: PMID 4073493 Closed in the default model.

9. MAR03105, EC 2.3.1.9
   acetoacetyl-CoA + CoA ⇌ 2 acetyl-CoA  (peroxisome)
   Genes: ACAT2
   Evidence: PMID 10064897, 10806397, 1121274, 11330060, 15733928, 1679347, 16927236, 17236799, 1735445, 1979337, 3194209, 6131897, 6378901, 7911016, 8241273

10. MAR04630, EC 1.1.1.34
   2 H+ + HMG-CoA + 2 NADPH → (R)-mevalonate + CoA + 2 NADP+  (peroxisome)
   Genes: HMGCR
   Evidence: PMID 10698924, 11108725, 12454262, 3745272, 3883347

11. Mevalonate Kinase (ATP), EC 2.7.1.36
   (R)-mevalonate + ATP → ADP + H+ + (R)-5-phosphomevalonate  (peroxisome)
   Genes: MVK
   Evidence: PMID 11111079

12. Phosphomevalonate Kinase, EC 2.7.4.2
   ATP + (R)-5-phosphomevalonate → ADP + (R)-5-diphosphomevalonate  (peroxisome)
   Genes: PMVK
   Evidence: PMID 11111079

13. Diphosphomevalonate Decarboxylase, EC 4.1.1.33
   ATP + (R)-5-diphosphomevalonate → ADP + CO2 + isopentenyl-pPP + Pi  (peroxisome)
   Genes: MVD
   Evidence: PMID 8188698

14. Dimethylallyltranstransferase, EC 2.5.1.1
   isopentenyl-pPP + dimethylallyl-PP → PPi + geranyl-PP  (peroxisome)
   Genes: FDPS
   Evidence: PMID 8188698

15. Geranyltranstransferase, EC 2.5.1.10
   isopentenyl-pPP + geranyl-PP → PPi + farnesyl-PP  (peroxisome)
   Genes: FDPS
   Evidence: PMID 8188698

16. Isopentenyl-Diphosphate D-Isomerase, EC 5.3.3.2
   isopentenyl-pPP ⇌ dimethylallyl-PP  (peroxisome)
   Genes: IDI1 or IDI2
   Evidence: PMID 11111079

17. Hydroxymethylglutaryl Coenzyme A Lyase, EC 4.1.3.4
   HMG-CoA → acetyl-CoA + acetoacetate  (peroxisome)
   Genes: HMGCL
   Evidence: PMID 11111079

18. Cytochrome P450 Lanosterol 14-Alpha-Demethylase (NADP), EC 1.14.14.1
   2 H+ + lanosterol + 3 NADPH + 3 O2 → 4,4-dimethyl-5alpha-cholesta-8,14,24-trien-3beta-ol + formate + 4 H2O + 3 NADP+  (cytosol)
   Genes: CYP4F8
   Evidence: PMID 10405341

19. Cholesterol Monooxygenase
   cholesterol + H+ + NADPH + O2 → H2O + NADP+ + 20-hydroxycholesterol  (mitochondria)
   Evidence: PMID 1525048 Closed in the default model.

20. Squalene Synthase, EC 2.5.1.21
   H+ + NADPH + 2 farnesyl-PP → NADP+ + 2 PPi + squalene  (endoplasmic reticulum)
   Genes: FDFT1
   Evidence: PMID 1318747

21. Squalene Epoxidase, Endoplasmic Reticular (NADP), EC 1.14.99.7
   H+ + NADPH + O2 + squalene → H2O + NADP+ + squalene 2,3-oxide  (endoplasmic reticulum)
   Genes: SQLE
   Evidence: PMID 1964954

22. Lanosterol Synthase, EC 5.4.99.7
   squalene 2,3-oxide → lanosterol  (endoplasmic reticulum)
   Genes: LSS
   Evidence: PMID 17925399, 17925400, 18830876, 18830877

23. Lanosterol, NADPH:Oxygen Oxidoreductase (14-Methyl Cleaving), EC 1.14.13.70
   2 H+ + 3 NADPH + 3 O2 + lanosterol → formate + 4 H2O + 3 NADP+ + 4,4-dimethyl-5alpha-cholesta-8,14,24-trien-3beta-ol  (endoplasmic reticulum)
   Genes: CYP51A1
   Evidence: PMID 11969204, 7946524

24. C-14 Sterol Reductase, EC 1.3.1.70
   H+ + NADPH + 4,4-dimethyl-5alpha-cholesta-8,14,24-trien-3beta-ol → NADP+ + 14-demethyllanosterol  (endoplasmic reticulum)
   Genes: TM7SF2
   Evidence: PMID 16784888 Closed in the default model.

25. C-4 Sterol Methyl Oxidase (4, 4-Dimethylzymosterol), EC 4.2.1.17
   3 H+ + 3 NADPH + 3 O2 + 14-demethyllanosterol → 4 H2O + 3 NADP+ + 4alpha-carboxy-4beta-methyl-5alpha-cholesta-8,24-dien-3beta-ol  (endoplasmic reticulum)
   Genes: MSMO1

26. C-3 Sterol Dehydrogenase (4-Methylzymosterol)
   NADP+ + 4alpha-carboxy-4beta-methyl-5alpha-cholesta-8,24-dien-3beta-ol → CO2 + H+ + NADPH + 3-keto-4-methylzymosterol  (endoplasmic reticulum)
   Genes: NSDHL
   Evidence: PMID 10710235, 14506130

27. C-4 Methyl Sterol Oxidase
   NADP+ + O2 + 3-keto-4-methylzymosterol → CO2 + H+ + NADPH + Zymosterol Intermediate 2  (endoplasmic reticulum)
   Genes: NSDHL

28. C-3 Sterol Keto Reductase (Zymosterol), EC 4.2.1.17
   H+ + NADPH + Zymosterol Intermediate 2 → NADP+ + zymosterol  (endoplasmic reticulum)
   Genes: HSD17B4
   Evidence: PMID 12829805

29. 3-Beta-Hydroxysteroid-Delta (8), Delta (7)-Isomerase, EC 5.3.3.5
   zymosterol → 5alpha-cholesta-7,24-dien-3beta-ol  (endoplasmic reticulum)
   Genes: EBP
   Evidence: PMID 10391219

30. Lathosterol Oxidase, EC 1.3.3.2
   H+ + NADPH + O2 + 5alpha-cholesta-7,24-dien-3beta-ol → 2 H2O + NADP+ + 7-dehydrodesmosterol  (endoplasmic reticulum)
   Genes: SC5D
   Evidence: PMID 10344195

31. 7-Dehydrocholesterol Reductase, EC 1.3.1.21
   H+ + NADPH + 7-dehydrodesmosterol → NADP+ + desmosterol  (endoplasmic reticulum)
   Genes: DHCR7
   Evidence: PMID 9465114

32. 24-Dehydrocholesterol Reductase [Precursor], EC 2.3.1.42
   FADH2 + desmosterol → cholesterol + FAD  (endoplasmic reticulum)
   Genes: DHCR24
   Evidence: PMID 17984220, 19520779, 19520780 Closed in the default model.

33. Desmosterol Reductase
   H+ + NADPH + desmosterol → cholesterol + NADP+  (endoplasmic reticulum)
   Genes: DHCR24
   Evidence: PMID 17015489, 18216769, 6833883, 11229876

34. Delta24-Sterol Reductase, EC 1.3.1.72
   H+ + NADPH + zymosterol → NADP+ + cholestenol  (endoplasmic reticulum)
   Genes: DHCR24
   Evidence: PMID 12162789, 9291139, 9638657 Closed in the default model.

35. 3-Beta-Hydroxysteroid-Delta (8), Delta (7)-Isomerase, EC 5.3.3.5
   cholestenol → lathosterol  (endoplasmic reticulum)
   Genes: EBP
   Evidence: PMID 10391219

36. Lathosterol Oxidase, EC 1.3.3.2
   H+ + NADPH + O2 + lathosterol → 2 H2O + NADP+ + provitamin D3  (endoplasmic reticulum)
   Genes: SC5D or CYP7A1
   Evidence: PMID 10344195

37. 7-Dehydrocholesterol Reductase, EC 1.3.1.21
   H+ + NADPH + provitamin D3 → cholesterol + NADP+  (endoplasmic reticulum)
   Genes: DHCR7
   Evidence: PMID 15670717

38. Lanosterol D24-Reductase, EC 1.3.1.72
   NADP+ + lathosterol → H+ + NADPH + 5alpha-cholesta-7,24-dien-3beta-ol  (endoplasmic reticulum)
   Genes: DHCR24
   Evidence: PMID 7946524 Closed in the default model.

39. 5Alpha-Cholest-7-En-3Beta-Ol Delta7-Delta8-Isomerase, EC 5.3.3.5
   lathosterol ⇌ cholestenol  (endoplasmic reticulum)
   Genes: EBP
   Evidence: PMID 12133002, 4475632, 5810070

40. C-4 Methyl Sterol Oxidase
   NAD+ + O2 + 3-keto-4-methylzymosterol → CO2 + H+ + NADH + Zymosterol Intermediate 2  (endoplasmic reticulum)
   Genes: MSMO1 or NSDHL Closed in the default model.

41. Hydroxysteroid (17-Beta) Dehydrogenase 7, EC 1.1.1.270
   3 H+ + NADP+ + 3-keto-4-methylzymosterol ⇌ NADPH + 4alpha-methylzymosterol  (endoplasmic reticulum)
   Genes: HSD17B7
   Evidence: PMID 10544267, 12732193, 12829805

42. Biosynthesis of Steroids Enzyme Catalyzed
   2 H2O + 4alpha-methylzymosterol → CO2 + 6 H+ + zymosterol  (endoplasmic reticulum)
   Evidence: PMID 11108725

43. C-3 Sterol Dehydrogenase (4-Methylzymosterol)
   NAD+ + 4alpha-carboxy-4beta-methyl-5alpha-cholesta-8,24-dien-3beta-ol → CO2 + H+ + NADH + 3-keto-4-methylzymosterol  (endoplasmic reticulum)
   Genes: NSDHL
   Evidence: PMID 12829805 Closed in the default model.

44. 4, 4-Dimethyl-5A-Cholesta-8, 24-Dien-3B-Ol:NADP+ D14-Oxidoreductase, EC 1.3.1.70
   NADP+ + 14-demethyllanosterol ⇌ H+ + NADPH + 4,4-dimethyl-5alpha-cholesta-8,14,24-trien-3beta-ol  (endoplasmic reticulum)
   Genes: TM7SF2
   Evidence: PMID 11969204, 7946524

45. Methylsterol Monooxygenase, EC 1.14.13.72
   H+ + NADPH + 2 O2 + 14-demethyllanosterol → 2 H2O + NADP+ + 4alpha-carboxy-4beta-methyl-5alpha-cholesta-8,24-dien-3beta-ol  (endoplasmic reticulum)
   Evidence: PMID 14653780, 6299366, 7430141 Closed in the default model.

46. Presqualene Diphosphate:Farnesyl-Diphosphate Farnesyltransferase, EC 2.5.1.21
   H+ + NADPH + presqualene-PP ⇌ NADP+ + PPi + squalene  (endoplasmic reticulum)
   Genes: FDFT1
   Evidence: PMID 10449533, 1527001, 7864626, 8509416

47. Farnesyl-Diphosphate:Farnesyl-Diphosphate Farnesyltransferase, EC 2.5.1.21
   2 farnesyl-PP ⇌ PPi + presqualene-PP  (endoplasmic reticulum)
   Genes: FDFT1
   Evidence: PMID 11108725, 1527001, 17180682, 7864626, 8509416

48. RE3180C
   3 24,25-dihydrolanosterol + CO2 → 2 H2O + 3 4,4-Dimethylcholesta-8(9),14-Dien-3Beta-Ol + 4 One Carbon Unit  (cytosol)
   Evidence: PMID 11111101 Closed in the default model.

49. Delta14-Sterol Reductase, EC 1.3.1.70
   H+ + NADPH + 4,4-Dimethylcholesta-8(9),14-Dien-3Beta-Ol → 4,4-dimethyl-5alpha-cholesta-8-en-3-beta-ol + NADP+  (cytosol)
   Genes: TM7SF2
   Evidence: PMID 11111101 Closed in the default model.

50. RE3181C
   CO2 + 3 lanosterol → 3 4,4-dimethyl-5alpha-cholesta-8,14,24-trien-3beta-ol + 2 H2O + 4 One Carbon Unit  (cytosol)
   Evidence: PMID 11111101 Closed in the default model.

51. Hydrolysis of 1-Gamma-Linolenoyl-Cholesterol, Cholesterol-Ester (18:3, Delta 6, 9, 12), EC 3.1.1.13
   H2O + 1-Gamma-Linolenoyl-Cholesterol, Cholesterol-Ester (18:3, Delta 6, 9, 12) → cholesterol + gamma-linolenate + H+  (lysosome)
   Genes: LIPA or CEL
   Evidence: PMID 377822 Closed in the default model.

52. Hydrolysis of 1-Linoleoyl-Cholesterol, Cholesterol-Ester (18:2, Delta 9, 12), EC 3.1.1.13
   H2O + 1-Linoleoyl-Cholesterol, Cholesterol-Ester (18:2, Delta 9, 12) → cholesterol + H+ + linoleate  (lysosome)
   Genes: LIPA or CEL
   Evidence: PMID 377822 Closed in the default model.

53. Hydrolysis of 1-Vaccenoyl-Cholesterol, Cholesterol-Ester (18:1, Delta 11), EC 3.1.1.13
   H2O + 1-Vaccenoyl-Cholesterol, Cholesterol-Ester (18:1, Delta 11) → cholesterol + cis-vaccenic acid + H+  (lysosome)
   Genes: LIPA or CEL
   Evidence: PMID 377822 Closed in the default model.

54. Hydrolysis of 1-Timnodnoyl-Cholesterol, Cholesterol-Ester (20:5, Delta 5, 8, 11, 14, 17), EC 3.1.1.13
   H2O + 1-Timnodnoyl-Cholesterol, Cholesterol-Ester (20:5, Delta 5,8,11,14,17) → cholesterol + EPA + H+  (lysosome)
   Genes: LIPA or CEL
   Evidence: PMID 377822 Closed in the default model.

55. Hydrolysis of Cholesteryl Arachidonate, Cholesterol-Ester (20:4, Delta 5, 8, 11, 14), EC 3.1.1.13
   H2O + Cholesteryl Arachidonate, Cholesterol-Ester (20:4, Delta 5,8,11,14) → arachidonate + cholesterol + H+  (lysosome)
   Genes: LIPA or CEL
   Evidence: PMID 377822 Closed in the default model.

56. Hydrolysis of Cholesteryl Docosahexanoate, Cholesterol-Ester (22:6, Delta 4, 7, 10, 13, 16, 19), EC 3.1.1.13
   H2O + Cholesteryl Docosahexanoate, Cholesterol-Ester (22:6, Delta 4,7,10,13,16,19) → cholesterol + DHA + H+  (lysosome)
   Genes: LIPA or CEL
   Evidence: PMID 377822 Closed in the default model.

57. Formation of Mevalonate-Lactone
   (R)-mevalonate + H+ → H2O + Mevalonate-Lactone  (cytosol)
   Evidence: PMID 11522061 Closed in the default model.

Genes: HMGCS1, MVD, GGPS1, FDPS, CYP27A1, DHCR24, AACS, HMGCL, HMGCLL1, ACAT2, HMGCR, TM7SF2, NSDHL, HSD17B4, MSMO1, DHCR7, EBP, IDI1, IDI2, CYP4F8, LSS, SC5D, CYP7A1, MVK, PMVK, SQLE, FDFT1, CYP51A1, HSD17B7, LIPA, CEL